One subsystem of Diaphorobacter-nitroreducens (paromita98/RECONSTRUCTION-OF-GENOME-SCALE-METABOLIC-MODEL), a genome-scale metabolic model of Diaphorobacter nitroreducens: 14 reactions and 6 genes.

1. 4-hydroxybenzaldehyde:NAD+ oxidoreductase, EC 1.2.1.28
   H2O + NAD + p-Hydroxybenzaldehyde <-> 2 H+ + NADH + 4-Hydroxybenzoate  (cytosol)
   Genes: NZ_CP016278_1_1242317_1243792 or NZ_CP016278_1_2094797_2096215 or NZ_CP016278_1_470305_468872 or NZ_CP016278_1_747386_745956

2. Aromatic alcohol:NAD+ oxidoreductase, EC 1.1.1.90
   NAD + Phenylcarbinol <-> H+ + NADH + Benzaldehyde  (cytosol)

3. Benzaldehyde:NAD+ oxidoreductase, EC 1.2.1.29
   H2O + NAD + Benzaldehyde <-> 2 H+ + NADH + Benzoate  (cytosol)
   Genes: NZ_CP016278_1_1146172_1147626 or NZ_CP016278_1_1242317_1243792 or NZ_CP016278_1_2094797_2096215 or NZ_CP016278_1_470305_468872

4. cyclohexanol:NAD+ oxidoreductase, EC 1.1.1.90
   H+ + NADH + Cyclohexanone <-> NAD + Hexalin  (cytosol)

5. Phenylethylalcohol:NAD+ oxidoreductase, EC 1.1.1.1
   NAD + 2-phenylethanol <-> H+ + NADH + alpha-Tolualdehyde  (cytosol)

6. 4-Hydroxyphenylethanol:NAD+ oxidoreductase, EC 1.1.1.1
   NAD + Tyrosol <-> H+ + NADH + 4-Hydroxyphenylacetaldehyde  (cytosol)

7. p-Cumic alcohol:NAD+ oxidoreductase, EC 1.1.1.90
   NAD + p-Cumic alcohol <-> H+ + NADH + Cuminaldehyde  (cytosol)

8. 4-Methylbenzyl alcohol:NAD+ oxidoreductase, EC 1.1.1.90
   NAD + 4-Tolylcarbinol <-> H+ + NADH + p-Tolualdehyde  (cytosol)

9. p-Methylbenzaldehyde:NADP+ oxidoreductase, EC 1.2.1.7
   H2O + NADP + p-Tolualdehyde <-> 2 H+ + NADPH + Toluate  (cytosol)
   Genes: NZ_CP016278_1_1146172_1147626 or NZ_CP016278_1_1242317_1243792 or NZ_CP016278_1_225511_226860 or NZ_CP016278_1_470305_468872

10. Benzyl alcohol dehydrogenase, EC 1.1.1.90
   NAD + 3-methylbenzylalcohol <-> H+ + NADH + m-Tolualdehyde  (cytosol)

11. rxn03935, EC 1.2.1.7
   H2O + NADP + m-Tolualdehyde <-> 2 H+ + NADPH + m-toluate  (cytosol)
   Genes: NZ_CP016278_1_1146172_1147626 or NZ_CP016278_1_1242317_1243792 or NZ_CP016278_1_225511_226860 or NZ_CP016278_1_470305_468872

12. rxn03650, EC 1.1.1.90
   NAD + 2-Methylbenzyl alcohol <-> H+ + NADH + o-Tolualdehyde  (cytosol)

13. rxn03934, EC 1.2.1.7
   H2O + NADP + o-Tolualdehyde <-> 2 H+ + NADPH + o-Toluate  (cytosol)
   Genes: NZ_CP016278_1_1146172_1147626 or NZ_CP016278_1_1242317_1243792 or NZ_CP016278_1_225511_226860 or NZ_CP016278_1_470305_468872

14. 3-hydroxybenzaldehyde:NAD+ oxidoreductase, EC 1.2.1.28
   H2O + NAD + 3-Hydroxybenzaldehyde <-> 2 H+ + NADH + 3-Hydroxybenzoate  (cytosol)
   Genes: NZ_CP016278_1_1242317_1243792 or NZ_CP016278_1_2094797_2096215 or NZ_CP016278_1_470305_468872 or NZ_CP016278_1_747386_745956

Genes: NZ_CP016278_1_1242317_1243792, NZ_CP016278_1_2094797_2096215, NZ_CP016278_1_470305_468872, NZ_CP016278_1_747386_745956, NZ_CP016278_1_1146172_1147626, NZ_CP016278_1_225511_226860

Subsystem: salicin biosynthesis